Reactions with no subsystem in Bifidobacterium animalis lactis AD011
Subsystem of AGORA 1.03 Bifidobacterium animalis lactis AD011, a genome-scale metabolic model of Bifidobacterium animalis lactis AD011. It holds 3 reactions and 9 genes.

1. ATP synthase (four protons for one ATP)
   ADP [cytosol] + 4 H+ [extracellular space] + phosphate [cytosol] -> ATP [cytosol] + H2O [cytosol] + 3 H+ [cytosol]
   Genes: 442563.3.peg.656 and 442563.3.peg.657 and 442563.3.peg.658 and 442563.3.peg.659 and 442563.3.peg.660 and 442563.3.peg.661 and 442563.3.peg.662 and 442563.3.peg.663

2. ferredoxin oxidoreductase
   Reduced ferredoxin + NADP+ <-> Oxidized ferredoxin + H+ + NADPH  (cytosol)
   Genes: 442563.3.peg.94

3. biomass525
   0.0078094 acyl carrier protein + 0.092476 Peptidoglycan polymer (n subunits) + 0.50006 L-alanine + 0.0078094 S-Adenosyl-L-methionine + 0.28827 L-argininium(1+) + 0.23468 L-asparagine + 0.23468 L-aspartate(1-) + 40.1701 ATP + 0.0078094 calcium(2+) + 0.0078094 Chloride + 0.0078094 CoA + 0.0078094 Co2+ + 0.12988 CTP + 0.0078094 Cu2+ + 0.08898 L-cysteine + 0.011747 dATP + 0.011747 dCTP + 0.011747 dGTP + DNA replication + 0.011747 dTTP + 0.0078094 FAD + 0.0078094 Fe2+ + 0.0078094 Fe3+ + 0.25601 L-glutamine + 0.25601 L-glutamate(1-) + 0.5958 Glycine + 0.2091 GTP + 34.7965 H2O + 0.092623 L-histidine + 0.28255 L-isoleucine + 0.0078094 potassium + 0.43866 L-leucine + 0.33355 L-lysinium(1+) + 0.14934 L-methionine + 0.0078094 magnesium + 0.0078094 Mn2+ + 0.0078094 NAD+ + 0.0078094 NADP+ + 0.18056 L-phenylalanine + 0.21543 L-proline + Protein biosynthesis + 0.0078094 Pyridoxal 5-phosphate + 0.0078094 Riboflavin + RNA transcription + 0.2097 L-serine + 0.0078094 sulfate + 0.24665 L-threonine + 0.055157 L-tryptophan + 0.13425 L-tyrosine + 0.092476 Undecaprenyl diphosphate + 0.14027 UTP + 0.4116 L-valine + 0.0078094 Zinc -> 0.092476 Peptidoglycan polymer (n-1 subunits) + 40 ADP + 0.0078094 apoprotein + Produced biomass + 40 H+ + 39.9922 phosphate + 0.6024 Diphosphate  (cytosol)